Path2Models BMID000000140565: Benzoate degradation
Organism: Yersinia enterocolitica subsp. palearctica serotype O:9 / biotype 3 (strain 105.5R(r))
6 reactions and 7 genes.
The model assigns no subsystems; reactions are grouped by the KEGG pathway of their KEGG reaction, so a group may be only a fragment of its pathway. Arrows are two-way because the pipeline did not curate directions.

1. (S)-3-Hydroxybutanoyl-CoA hydro-lyase (MNXR1863_i), EC 4.2.1.-, 4.2.1.116, 4.2.1.17, 4.2.1.55
   H2O + crotonoyl-CoA(4-) ⇌ (S)-3-hydroxybutanoyl-CoA(4-)  (intracellular)
   Genes: YE105_C0269 or YE105_C2829

2. (S)-3-Hydroxybutanoyl-CoA:NADP+ oxidoreductase (MNXR5688_i), EC 1.1.1.157, 1.1.1.35
   H(+) + acetoacetyl-CoA(4-) + NADPH ⇌ (S)-3-hydroxybutanoyl-CoA(4-) + NADP(+)  (intracellular)
   Genes: YE105_C0269 or YE105_C2829

3. benzene,NADH:oxygene 1,2-oxidoreductase (MNXR7517_i), EC 1.14.12.3
   H(+) + NADH(2-) + benzene + dioxygen ⇌ cis-1,2-dihydrobenzene-1,2-diol + NAD(+)  (intracellular)
   Genes: YE105_C3176

4. acetaldehyde:NAD+ oxidoreductase (CoA-acetylating) (MNXR353_i), EC 1.2.1.10
   H(+) + NADH(2-) + acetyl-CoA(4-) ⇌ CoA + acetaldehyde + NAD(+)  (intracellular)
   Genes: YE105_C2281

5. Succinyl-CoA:acetyl-CoA C-acyltransferase (MNXR209_i), EC 2.3.1.-, 2.3.1.16, 2.3.1.174
   CoA + 3-oxoadipyl-CoA(5-) ⇌ acetyl-CoA(4-) + succinyl-CoA(5-)  (intracellular)
   Genes: YE105_C0268 or YE105_C2830

6. R03966 (MNXR59574_i), EC 5.3.2.-, 5.3.2.6
   (3E)-2-oxohex-3-enedioate ⇌ (3E)-2-oxohex-3-enedioate  (intracellular)
   Genes: YE105_C3782